One subsystem of Lactobacillus acetotolerans strain BM-LA14527 (Tjmoutinho/Lactobacillus), a genome-scale metabolic model of Lactobacillus acetotolerans: 15 reactions and 1 gene.
The model file names no subsystems; reactions are grouped by the subsystem or pathway that their identifiers have in BiGG, VMH, KEGG or MetaCyc, so a group may be only a fragment of its pathway.

reaction | equation | compartment | EC | gene rule | PMID
L-Glutamate:tRNA(Glu) ligase (AMP-forming) | ATP + L-Glutamate + tRNA-Glu -> PPi + AMP + H+ + L-Glutamyl-tRNA-Glu | cytosol | 6.1.1.17, 6.1.1.24 | 1600_._6_._peg_._1212 | -
Nicotinate-nucleotide:dimethylbenzimidazole phospho-D-ribosyltransferase | Nicotinate ribonucleotide + Dimethylbenzimidazole -> H+ + Niacin + alpha-Ribazole 5'-phosphate | cytosol | 2.4.2.21 | - | -
alpha-ribazole 5-phosphate phosphatase | H2O + alpha-Ribazole 5'-phosphate -> Phosphate + alpha-Ribazole | cytosol | 3.1.3.73 | - | -
Adenosylcobalamin 5'-phosphate synthase | alpha-Ribazole + Adenosylcobinamide-GDP -> H+ + GMP + Calomide | cytosol | 2.7.8.26 | - | -
Fe(II):oxygen oxidoreductase | 2 H2O + 4 fe3 -> O2 + 4 H+ + 4 Fe2+ | cytosol | 1.16.3.1 | - | -
S-Adenosyl-L-methionine:uroporphyrin-III C-methyltransferase | Sirohydrochlorin + Fe2+ -> 2 H+ + Siroheme | cytosol | 4.99.1.4 | - | -
protoheme ferro-lyase (protoporphyrin-forming) | Heme + 2 H+ -> Protoporphyrin + Fe2+ | cytosol | 4.99.1.1 | - | -
Protoporphyrinogen-IX:oxygen oxidoreductase | 6 H2O + 2 Protoporphyrin -> 3 O2 + 2 ProtoporphyrinogenIX | cytosol | 1.3.3.4 | - | -
Coproporphyrinogen:oxygen oxidoreductase(decarboxylating) | 2 H2O + 2 CO2 + ProtoporphyrinogenIX -> O2 + 2 H+ + CoproporphyrinogenIII | cytosol | 1.3.3.3 | - | -
Uroporphyrinogen-III carboxy-lyase | 4 CO2 + CoproporphyrinogenIII -> 4 H+ + UroporphyrinogenIII | cytosol | 4.1.1.37 | - | -
S-Adenosyl-L-methionine:uroporphyrin-III C-methyltransferase | 2 S-Adenosyl-L-methionine + UroporphyrinogenIII -> 2 S-Adenosyl-homocysteine + H+ + Precorrin 2 | cytosol | 2.1.1.107 | - | -
S-Adenosyl-L-methionine:uroporphyrin-III C-methyltransferase | NAD + Precorrin 2 -> NADH + 2 H+ + Sirohydrochlorin | cytosol | 1.3.1.76 | - | -
ATP:cobinamide Cobeta-adenosyltransferase | ATP + H+ + Cobinamide -> Triphosphate + Adenosyl cobinamide | cytosol | 2.5.1.17 | - | -
rxn04413 | GTP + Adenosyl cobinamide -> GDP + H+ + Adenosyl cobinamide phosphate | cytosol | 2.7.1.156 | - | -
Adenosyl cobinamide phosphate guanyltransferase | GTP + Adenosyl cobinamide phosphate -> PPi + H+ + Adenosylcobinamide-GDP | cytosol | 2.7.7.62 | - | -

Subsystem: Porphyrin and chlorophyll metabolism